iJN1411final (janisshin/fitPerturbData): Nucleotide Salvage Pathway
Organism: Pseudomonas putida KT2440
7 reactions and 2 genes.

1. nucleoside triphosphatase ATP, EC 3.6.1.15
   ATP + H2O => ADP + H + Phosphate  (cytosol)
   Genes: PP_4903

2. nucleoside triphosphatase ITP, EC 3.6.1.15
   H2O + ITP => H + IDP + Phosphate  (cytosol)
   Genes: PP_4903

3. nucleoside triphosphatase GTP, EC 3.6.1.15
   GTP + H2O => GDP + H + Phosphate  (cytosol)
   Genes: PP_4903

4. nucleoside triphosphatase CTP, EC 3.6.1.15
   CTP + H2O => CDP + H + Phosphate  (cytosol)
   Genes: PP_4903

5. Nucleoside triphosphate pyrophosphorylase ditp, EC 3.6.1.19
   dITP + H2O => dIMP + H + Diphosphate  (cytosol)
   Genes: PP_5100

6. Nucleoside triphosphate pyrophosphorylase xtp, EC 3.6.1.19
   H2O + XTP => H + Diphosphate + Xanthosine 5 phosphate  (cytosol)
   Genes: PP_5100

7. Nucleoside triphosphate pyrophosphorylase itp, EC 3.6.1.19
   H2O + ITP => H + IMP + Diphosphate  (cytosol)
   Genes: PP_5100

Genes: PP_4903, PP_5100